G_Retinol metabolism in an organism or community that the file does not name
Subsystem of nies144 (asaldivar93/haematococcus_lacustris), a genome-scale metabolic model of an organism or community that the file does not name. It holds 8 reactions.

1. palmitoyl-CoA:retinol O-acyltransferase (cis-retinol) (CRETINOLPMTACT), EC 2.3.1.76
   Palmitoyl-CoA (n-C16:0CoA) + 11-cis-Retinol -> Coenzyme A + 11-cis-Retinyl palmitate  (chloroplast)
   MetaNetX MNXR96891

2. acetyl-CoA:retinol O-acyltransferase (RETINOLACACT)
   Acetyl-CoA + all-trans-Retinol -> Coenzyme A + all-trans-Retinyl acetate  (chloroplast)
   MetaNetX MNXR104006

3. palmitoyl-CoA:retinol O-acyltransferase (trans-retinol) (TRETINOLPMTACT), EC 2.3.1.76
   Palmitoyl-CoA (n-C16:0CoA) + all-trans-Retinol -> Coenzyme A + all-trans-Retinyl palmitate  (chloroplast)
   Rhea 38175; MetaNetX MNXR104929

4. rhodopsin retinyltransferase (spontaneous) (RHODOPSINRT)
   11-cis-Retinal -> Rhodopsin  (chloroplast)
   MetaNetX MNXR104029

5. rhodopsin photoisomerase (spontaneous, light-requiring) (RHODOPSINI)
   Rhodopsin + 1.6 Photon (451 to 526 nm, blue/green) -> Bathorhodopsin  (chloroplast)
   MetaNetX MNXR104028

6. bathorhodopsin isomerase (spontaneous) (BATHORHODOPSINI)
   Bathorhodopsin -> Lumirhodopsin  (chloroplast)
   MetaNetX MNXR96214

7. lumirhodopsin isomerase (spontaneous) (LUMIRHODOPSINI)
   Lumirhodopsin -> Metarhodopsin  (chloroplast)
   MetaNetX MNXR101252

8. metarhodopsin hydrolase (spontaneous) (METARHODOPSINH)
   Metarhodopsin -> all-trans-Retinal  (chloroplast)
   MetaNetX MNXR101470